One subsystem of cglutamicum_growth_product_cost (HamedRst/GEM-engine), a genome-scale metabolic model of Corynebacterium glutamicum ATCC 13032: 3 reactions and 2 genes.

- Hydrogen sulfide + L-Serine -> H2O + L-Cysteine in the cytosol. L-cysteine (EC 4.4.1.1, 4.2.1.22), encoded by lcl_NC_006958_1_prot_WP_011014907_1_2028.
- L-Serine + L-Homocysteine -> L-Cystathionine + H2O in the cytosol. Cystathionine beta synthase (EC 4.2.1.22), encoded by lcl_NC_006958_1_prot_WP_011014907_1_2028.
- Ornithine -> Ammonium + L-Proline in the cytosol. Ornithine cyclodeaminase (EC 4.3.1.12), encoded by lcl_NC_006958_1_prot_WP_011014462_1_1537.

Genes: lcl_NC_006958_1_prot_WP_011014907_1_2028, lcl_NC_006958_1_prot_WP_011014462_1_1537

Subsystem: G cgb00997